AGORA2 Salmonella enterica subsp enterica serovar Newport str CVM 19447: Citric acid cycle
Organism: Salmonella enterica subsp enterica serovar Newport str CVM 19447
23 reactions and 39 genes.

- Citrate <-> cis-Aconitate + H2O in the cytosol. aconitase (half-reaction A, Citrate hydro-lyase) (EC 4.2.1.3), encoded by SEEN447_RS26455 or ((WP_000099475.1 or SEEN447_RS29085) and SEEN447_RS29085).
- cis-Aconitate + H2O <-> Isocitrate in the cytosol. aconitase (half-reaction B, Isocitrate hydro-lyase) (EC 4.2.1.3), encoded by SEEN447_RS26455 or ((SEEN447_RS29085 or WP_000099475.1) and SEEN447_RS29085).
- Isocitrate + NAD+ -> 2-Oxoglutarate + CO2 + NADH in the cytosol. isocitrate dehydrogenase NAD irreversible, no gene assigned.
- 2-Oxoglutarate + H+ + Thiamine diphosphate -> 3-Carboxy-1-hydroxypropyl-ThPP + CO2 in the cytosol. 2-oxoglutarate dehydrogenase (EC 1.2.4.2), encoded by 796737.3.3672_11.peg or 796737.3.3673_12.peg or 796737.3.643_13.peg.
- 3-Carboxy-1-hydroxypropyl-ThPP + lipoamide <-> S-Succinyldihydrolipoamide + Thiamine diphosphate in the cytosol. 3-Carboxy-1-hydroxypropyl-ThPP:lipoamide (EC 1.2.4.2), encoded by 796737.3.3672_11.peg or 796737.3.3673_12.peg or 796737.3.643_13.peg.
- Isocitrate + NADP+ -> 2-Oxoglutarate + CO2 + NADPH in the cytosol. Isocitrate Dehydrogenase (NADP) (EC 1.1.1.42), encoded by 796737.3.2891_7.peg.
- Isocitrate -> glyoxylate + Succinate in the cytosol. Isocitrate lyase (EC 4.1.3.1), encoded by 796737.3.3460_41.peg.
- FAD + Succinate -> FADH2 + Fumarate in the cytosol. succinate dehydrogenase, no gene assigned.
- Fumarate + Menaquinol 8 -> Menaquinone 8 + Succinate in the cytosol. fumarate reductase (EC 1.3.99.1), encoded by 796737.3.3285_22.peg or 796737.3.3287_24.peg or 796737.3.3288_26.peg.
- Menaquinone 8 + Succinate -> Fumarate + Menaquinol 8 in the cytosol. succinate dehydrogenase (irreversible) (menaquinone8), encoded by 796737.3.3668_29.peg or 796737.3.3669_33.peg.
- 2-Demethylmenaquinol 8 + Fumarate -> 2-Demethylmenaquinone 8 + Succinate in the cytosol. fumarate reductase (EC 1.3.99.1), encoded by 796737.3.3285_22.peg or 796737.3.3287_24.peg or 796737.3.3288_26.peg.
- Ubiquinone-8 + Succinate -> Fumarate + Ubiquinol-8 in the cytosol. succinate dehydrogenase (irreversible) (EC 1.3.5.2), encoded by 796737.3.3668_29.peg or 796737.3.3669_33.peg.
- Fumarate + Ubiquinol-8 -> Ubiquinone-8 + Succinate in the cytosol. fumarate reductase (EC 1.3.99.1), no gene assigned.
- ATP + CoA + Succinate <-> ADP + phosphate + Succinyl-CoA in the cytosol. succinyl-CoA synthetase (ADP-forming) (EC 6.2.1.5), encoded by 796737.3.3674_21.peg or 796737.3.3675_20.peg.
- dihydrolipoamide + Succinyl-CoA -> S-Succinyldihydrolipoamide + CoA in the cytosol. succinyl-CoA:enzyme N6-(dihydrolipoyl)lysine S-succinyltransferase, irreversible, encoded by 796737.3.3672_11.peg or 796737.3.3673_12.peg or 796737.3.643_13.peg.
- Fumarate + H2O <-> L-malate in the cytosol. Fumarase (EC 4.2.1.2), encoded by 796737.3.1451_36.peg or 796737.3.1452_34.peg or 796737.3.3302_36.peg or 796737.3.3339_35.peg.
- L-malate + NAD+ <-> H+ + NADH + Oxaloacetate in the cytosol. Malate Dehydrogenase (EC 1.1.1.299, 1.1.1.37), encoded by 796737.3.1789_38.peg or 796737.3.2052_38.peg.
- ITP(3-) + Oxaloacetate -> CO2 + IDP(3-) + Phosphoenolpyruvate in the cytosol. ITP oxaloacetate carboxy lyase adding ITP phosphoenolpyruvate forming, irreversible, encoded by SEEN447_RS40280.
- Citrate + CoA + H+ <-> Acetyl-CoA + H2O + Oxaloacetate in the cytosol. Oxaloacetate synthase, reversible (EC 2.3.3.1, 2.3.3.3, 4.1.3.7), encoded by 796737.3.3667.peg.
- ATP + Oxaloacetate -> ADP + CO2 + Phosphoenolpyruvate in the cytosol. phosphoenolpyruvate carboxykinase (EC 4.1.1.49), encoded by SEEN447_RS43410.
- L-malate + NAD+ -> CO2 + NADH + Pyruvate in the cytosol. malic enzyme (NAD) (EC 1.1.1.38), encoded by WP_000450511.1 or SEEN447_RS29800.
- Citrate -> Acetate + Oxaloacetate in the cytosol. Citrate Lyase (EC 4.1.3.6), encoded by (SEEN447_RS28160 or SEEN447_RS25975) or (SEEN447_RS28165 or SEEN447_RS25980) or (SEEN447_RS25970 or SEEN447_RS28155).
- FADH2 + Ubiquinone-8 <-> FAD + Ubiquinol-8 in the cytosol. succinate dehyrdogenase (EC 1.3.99.1), encoded by ((SEEN447_RS40645 or SEEN447_RS38900) and (WP_000775561.1 or SEEN447_RS38895 or SEEN447_RS40640)) or SEEN447_RS40630 or SEEN447_RS40635.